bin7.mdl (vicru93/Community-scale-metabolic-modelling-in-AD): Cell Envelope Biosynthesis
Organism: an organism or community that the file does not name
4 reactions and 5 genes.
The model file names no subsystems; reactions are grouped by the subsystem or pathway that their identifiers have in BiGG, VMH, KEGG or MetaCyc, so a group may be only a fragment of its pathway.

1. acyl-[acyl-carrier-protein] synthetase  (n-C16:1), EC 6.2.1.20
   ATP + ACP + hexadecenoate => PPi + AMP + 2 H+ + Hexadecenoyl-ACP  (cytosol)
   Genes: bin7.fa_assembly.RAST.CDS.515 and bin7.fa_assembly.RAST.CDS.1778_mRNA and bin7.fa_assembly.RAST.CDS.1778 and bin7.fa_assembly.RAST.CDS.515_mRNA
   MetaNetX MNXR135718

2. laurate-[acyl-carrier-protein] ligase, EC 6.2.1.20
   ATP + ddca + ACP => PPi + AMP + H+ + Dodecanoyl-ACP  (cytosol)
   Genes: bin7.fa_assembly.RAST.CDS.515 and bin7.fa_assembly.RAST.CDS.1778_mRNA and bin7.fa_assembly.RAST.CDS.1778 and bin7.fa_assembly.RAST.CDS.515_mRNA
   MetaNetX MNXR117984

3. acyl-[acyl-carrier-protein] synthetase  (n-C14:1), EC 6.2.1.20
   ATP + ACP + tetradecenoate => PPi + AMP + 2 H+ + Tetradecenoyl-ACP  (cytosol)
   Genes: bin7.fa_assembly.RAST.CDS.515 and bin7.fa_assembly.RAST.CDS.1778_mRNA and bin7.fa_assembly.RAST.CDS.1778 and bin7.fa_assembly.RAST.CDS.515_mRNA
   MetaNetX MNXR135716

4. enoyl-[acyl-carrier-protein] reductase (NADH) (n-C18:0), EC 1.3.1.9
   NADH + H+ + trans-octadec-2-enoyl-[acyl-carrier protein] <=> NAD + Octadecanoyl-ACP  (cytosol)
   Genes: bin7.fa_assembly.RAST.CDS.884
   MetaNetX MNXR135785

Genes: bin7.fa_assembly.RAST.CDS.515, bin7.fa_assembly.RAST.CDS.1778_mRNA, bin7.fa_assembly.RAST.CDS.1778, bin7.fa_assembly.RAST.CDS.515_mRNA, bin7.fa_assembly.RAST.CDS.884